One subsystem of EMBL GEMs Bacillus thuringiensis serovar konkukian str 97 27, a genome-scale metabolic model of Bacillus thuringiensis serovar konkukian str 97 27: 7 reactions and 13 genes.
The model file names no subsystems; reactions are grouped by the subsystem or pathway that their identifiers have in BiGG, VMH, KEGG or MetaCyc, so a group may be only a fragment of its pathway.

reaction | equation | compartment | EC | gene rule | PMID
Acetyl CoA C acyltransferase  decanoyl CoA | Acetyl-CoA + Decanoyl CoA <=> 3-Oxododecanoyl-CoA + CoA | cytosol | 2.3.1.16 | YP_039028.1 | -
Acetyl CoA C acyltransferase  dodecanoyl CoA | Acetyl-CoA + Dodecanoyl CoA n C120CoA <=> 3-Oxotetradecanoyl-CoA + CoA | cytosol | - | YP_039028.1 | -
Acyl CoA dehydrogenase  2 methylbutnoyl CoA | O2 + 2 2-Methylbutanoyl-CoA => 2 H2O + 2 Trans-2-Methylbut-2-enoyl-CoA | cytosol | 1.3.99.2 | YP_036653.1 or YP_037181.1 or YP_039027.1 | -
Acyl CoA dehydrogenase  decanoyl CoA | NAD+ + Decanoyl CoA <=> Trans-Dec-2-enoyl-CoA + H+ + NADH | cytosol | 1.1.1, 1.3.99.3 | YP_039334.1 or YP_039335.1 | -
Acyl CoA dehydrogenase  dodecanoyl CoA | NAD+ + Dodecanoyl CoA n C120CoA <=> H+ + NADH + Trans Dodec 2 enoyl CoA | cytosol | - | YP_039334.1 or YP_039335.1 | -
3 hydroxyacyl CoA dehydrogenase | NAD+ + 3-Hydroxy-2-methylpropanoate => H+ + NADH + S Methylmalonate semialdehyde | cytosol | - | YP_039029.1 | -
B-ketoacyl synthetase (n-C14:0) | Acetyl-CoA + 17 H+ + 6 Malonyl-CoA + 12 NADPH => 6 CO2 + 7 CoA + 5 H2O + 12 NADP+ + Tetradecanoate (n-C14:0) | cytosol | 2.3.1.41 | YP_035414.1 and YP_035415.1 and YP_035456.1 and YP_036975.1 and YP_037912.1 and YP_037913.1 | -

Genes: YP_039028.1, YP_036653.1, YP_037181.1, YP_039027.1, YP_039334.1, YP_039335.1, YP_039029.1, YP_035414.1, YP_035415.1, YP_035456.1, YP_036975.1, YP_037912.1, YP_037913.1

Subsystem: Lipids